One subsystem of AGORA2 Acinetobacter baumannii AB 2008 15 34 7, a genome-scale metabolic model of Acinetobacter baumannii AB 2008 15 34 7, version 2.01: 131 reactions and 27 genes (part 2 of 2).

- 6-methyl-trans-oct-2-enoyl-ACP + proton + Nicotinamide adenine dinucleotide - reduced => 6-methyl-octanoyl-ACP + Nicotinamide adenine dinucleotide in the cytosol. 6-methyl-trans-oct-2-enoyl-ACPNAD+ oxidoreductase (A-specific) (EC 1.3.1.9), encoded by B751_RS0111460. MetaNetX MNXR27708.
- 6-methyl-octanoyl-ACP + proton + Malonyl-[acyl-carrier protein] => 8-methyl-3-oxo-decanoyl-ACP + acyl carrier protein + Carbon dioxide in the cytosol. 6-methyl-octanoyl-ACPmalonyl-[acyl-carrier-protein] C-acyltransferase (decarboxylating) (EC 2.3.1.41), encoded by B751_RS0106530 and unknown gene. MetaNetX MNXR47556.
- 8-methyl-3-oxo-decanoyl-ACP + proton + Nicotinamide adenine dinucleotide phosphate - reduced <=> 8-methyl-3-hydroxy-decanoyl-ACP + Nicotinamide adenine dinucleotide phosphate in the cytosol. 8-methyl-3-oxo-decanoyl-ACPNADP+ oxidoreductase (EC 1.1.1.100), encoded by B751_RS0103515 or B751_RS0105910 or B751_RS0108300 or B751_RS0103445 or B751_RS0116225. MetaNetX MNXR27642.
- 8-methyl-3-hydroxy-decanoyl-ACP => 8-methyl-trans-dec-2-enoyl-ACP + Water in the cytosol. 8-methyl-3-hydroxy-decanoyl-ACP hydro-lyase (EC 4.2.1.59), no gene assigned. MetaNetX MNXR27643.
- 8-methyl-trans-dec-2-enoyl-ACP + proton + Nicotinamide adenine dinucleotide - reduced => 8-methyl-decanoyl-ACP + Nicotinamide adenine dinucleotide in the cytosol. 8-methyl-trans-dec-2-enoyl-ACPNAD+ oxidoreductase (A-specific) (EC 1.3.1.9), encoded by B751_RS0111460. MetaNetX MNXR27709.
- 8-methyl-decanoyl-ACP + proton + Malonyl-[acyl-carrier protein] => 10-methyl-3-oxo-dodecanoyl-ACP + acyl carrier protein + Carbon dioxide in the cytosol. 8-methyl-decanoyl-ACPmalonyl-[acyl-carrier-protein] C-acyltransferase (decarboxylating) (EC 2.3.1.41), encoded by unknown gene and B751_RS0106530. MetaNetX MNXR47557.
- 10-methyl-3-oxo-dodecanoyl-ACP + proton + Nicotinamide adenine dinucleotide phosphate - reduced <=> 10-methyl-3-hydroxy-dodecanoyl-ACP + Nicotinamide adenine dinucleotide phosphate in the cytosol. 10-methyl-3-oxo-dodecanoyl-ACPNADP+ oxidoreductase (EC 1.1.1.100), encoded by B751_RS0103515 or B751_RS0105910 or B751_RS0108300 or B751_RS0116225 or B751_RS0103445. MetaNetX MNXR27646.
- 10-methyl-3-hydroxy-dodecanoyl-ACP => 10-methyl-trans-dodec-2-enoyl-ACP + Water in the cytosol. 10-methyl-3-hydroxy-dodecanoyl-ACP hydro-lyase (EC 4.2.1.59), no gene assigned. MetaNetX MNXR27647.
- 10-methyl-trans-dodec-2-enoyl-ACP + proton + Nicotinamide adenine dinucleotide - reduced => 10-methyl-dodecanoyl-ACP + Nicotinamide adenine dinucleotide in the cytosol. 10-methyl-trans-dodec-2-enoyl-ACPNAD+ oxidoreductase (A-specific) (EC 1.3.1.9), encoded by B751_RS0111460. MetaNetX MNXR27710.
- 4-methyl-pentanoyl-ACP + proton + Malonyl-[acyl-carrier protein] => 6-methyl-3-oxo-heptanoyl-ACP + acyl carrier protein + Carbon dioxide in the cytosol. 4-methyl-pentanoyl-ACPmalonyl-[acyl-carrier-protein] C-acyltransferase (decarboxylating) (EC 2.3.1.41), encoded by B751_RS0106530 and unknown gene. MetaNetX MNXR47569.
- 6-methyl-3-oxo-heptanoyl-ACP + proton + Nicotinamide adenine dinucleotide phosphate - reduced <=> 6-methyl-3-hydroxy-heptanoyl-ACP + Nicotinamide adenine dinucleotide phosphate in the cytosol. 6-methyl-3-oxo-heptanoyl-ACPNADP+ oxidoreductase (EC 1.1.1.100), encoded by B751_RS0103515 or B751_RS0105910 or B751_RS0108300 or B751_RS0103445 or B751_RS0116225. MetaNetX MNXR27688.
- Butyryl-ACP (n-C4:0ACP) + proton + Malonyl-[acyl-carrier protein] => 3-Oxohexanoyl-[acyl-carrier protein] + acyl carrier protein + Carbon dioxide in the cytosol. 3-oxoacyl-[acyl-carrier-protein] synthase (n-C6:0) (EC 2.3.1.41), encoded by (unknown gene and B751_RS0106530) or B751_RS0103845. MetaNetX MNXR81385.
- 3-Oxohexanoyl-[acyl-carrier protein] + proton + Nicotinamide adenine dinucleotide phosphate - reduced <=> (R)-3-Hydroxyhexanoyl-[acyl-carrier protein] + Nicotinamide adenine dinucleotide phosphate in the cytosol. 3-oxoacyl-[acyl-carrier-protein] reductase (n-C6:0) (EC 1.1.1.100), encoded by B751_RS0108300 or B751_RS0116225 or B751_RS0103445 or B751_RS0103515 or B751_RS0105910. MetaNetX MNXR68190.
- (R)-3-Hydroxyhexanoyl-[acyl-carrier protein] => Water + trans-Hex-2-enoyl-[acyl-carrier protein] in the cytosol. 3-hydroxyacyl-[acyl-carrier-protein] dehydratase (n-C6:0) (EC 4.2.1.59), no gene assigned. MetaNetX MNXR68177.
- proton + Nicotinamide adenine dinucleotide - reduced + trans-Hex-2-enoyl-[acyl-carrier protein] => Hexanoyl-ACP (n-C6:0ACP) + Nicotinamide adenine dinucleotide in the cytosol. enoyl-[acyl-carrier-protein] reductase (NADH) (n-C6:0) (EC 1.3.1.9), encoded by B751_RS0111460. MetaNetX MNXR68780.
- proton + Hexanoyl-ACP (n-C6:0ACP) + Malonyl-[acyl-carrier protein] => 3-Oxooctanoyl-[acyl-carrier protein] + acyl carrier protein + Carbon dioxide in the cytosol. 3-oxoacyl-[acyl-carrier-protein] synthase (n-C8:0) (EC 2.3.1.41), encoded by (unknown gene and B751_RS0106530) or B751_RS0103845. MetaNetX MNXR81386.
- 3-Oxooctanoyl-[acyl-carrier protein] + proton + Nicotinamide adenine dinucleotide phosphate - reduced <=> (R)-3-Hydroxyoctanoyl-[acyl-carrier protein] + Nicotinamide adenine dinucleotide phosphate in the cytosol. 3-oxoacyl-[acyl-carrier-protein] reductase (n-C8:0) (EC 1.1.1.100), encoded by B751_RS0108300 or B751_RS0103445 or B751_RS0116225 or B751_RS0103515 or B751_RS0105910. MetaNetX MNXR68191.
- (R)-3-Hydroxyoctanoyl-[acyl-carrier protein] => Water + trans-Oct-2-enoyl-[acyl-carrier protein] in the cytosol. 3-hydroxyacyl-[acyl-carrier-protein] dehydratase (n-C8:0) (EC 4.2.1.59), no gene assigned. MetaNetX MNXR68178.
- proton + Nicotinamide adenine dinucleotide - reduced + trans-Oct-2-enoyl-[acyl-carrier protein] => Nicotinamide adenine dinucleotide + Octanoyl-ACP (n-C8:0ACP) in the cytosol. enoyl-[acyl-carrier-protein] reductase (NADH) (n-C8:0) (EC 1.3.1.9), encoded by B751_RS0111460. MetaNetX MNXR68782.
- 6-methyl-heptanoyl-ACP + proton + Malonyl-[acyl-carrier protein] => 8-methyl-3-oxo-nonanoyl-ACP + acyl carrier protein + Carbon dioxide in the cytosol. 6-methyl-heptanoyl-ACPmalonyl-[acyl-carrier-protein] C-acyltransferase (decarboxylating) (EC 2.3.1.41), encoded by unknown gene and B751_RS0106530. MetaNetX MNXR47570.
- 8-methyl-3-oxo-nonanoyl-ACP + proton + Nicotinamide adenine dinucleotide phosphate - reduced <=> 8-methyl-3-hydroxy-nonanoyl-ACP + Nicotinamide adenine dinucleotide phosphate in the cytosol. 8-methyl-3-oxo-nonanoyl-ACPNADP+ oxidoreductase (EC 1.1.1.100), encoded by B751_RS0105910 or B751_RS0103515 or B751_RS0116225 or B751_RS0103445 or B751_RS0108300. MetaNetX MNXR27692.
- 8-methyl-nonanoyl-ACP + proton + Malonyl-[acyl-carrier protein] => 10-methyl-3-oxo-undecanoyl-ACP + acyl carrier protein + Carbon dioxide in the cytosol. 8-methyl-nonanoyl-ACPmalonyl-[acyl-carrier-protein] C-acyltransferase (decarboxylating) (EC 2.3.1.41), encoded by B751_RS0106530 and unknown gene. MetaNetX MNXR47571.
- 10-methyl-3-oxo-undecanoyl-ACP + proton + Nicotinamide adenine dinucleotide phosphate - reduced <=> 10-methyl-3-hydroxy-undecanoyl-ACP + Nicotinamide adenine dinucleotide phosphate in the cytosol. 10-methyl-3-oxo-undecanoyl-ACPNADP+ oxidoreductase (EC 1.1.1.100), encoded by B751_RS0105910 or B751_RS0103515 or B751_RS0116225 or B751_RS0103445 or B751_RS0108300. MetaNetX MNXR27696.
- Acetyl-ACP + proton + Malonyl-[acyl-carrier protein] => acyl carrier protein + Acetoacetyl-ACP + Carbon dioxide in the cytosol. beta-ketoacyl-ACP synthase (EC 2.3.1.41), encoded by (B751_RS0106530 and unknown gene) or B751_RS0103845. MetaNetX MNXR83172.
- Acetoacetyl-ACP + proton + Nicotinamide adenine dinucleotide phosphate - reduced <=> (3R)-3-Hydroxyacyl-[acyl-carrier protein] + Nicotinamide adenine dinucleotide phosphate in the cytosol. 3-oxoacyl-[acyl-carrier-protein] reductase (n-C4:0) (EC 1.1.1.100), encoded by B751_RS0103515 or B751_RS0105910 or B751_RS0108300 or B751_RS0116225 or B751_RS0103445. MetaNetX MNXR74285.
- (3R)-3-Hydroxyacyl-[acyl-carrier protein] => But-2-enoyl-[acyl-carrier protein] + Water in the cytosol. 3-hydroxyacyl-[acyl-carrier-protein] dehydratase (n-C4:0) (EC 4.2.1.59), no gene assigned. MetaNetX MNXR71008.
- But-2-enoyl-[acyl-carrier protein] + proton + Nicotinamide adenine dinucleotide - reduced => Butyryl-ACP (n-C4:0ACP) + Nicotinamide adenine dinucleotide in the cytosol. enoyl-[acyl-carrier-protein] reductase (NADH) (n-C4:0) (EC 1.3.1.9), encoded by B751_RS0111460.
- 12-methyl-trans-tridec-2-enoyl-ACP + proton + Nicotinamide adenine dinucleotide - reduced => 12-methyl-tridecanoyl-ACP + Nicotinamide adenine dinucleotide in the cytosol. 12-methyl-trans-tridec-2-enoyl-ACPNAD+ oxidoreductase (A-specific) (EC 1.3.1.9), encoded by B751_RS0111460. MetaNetX MNXR27723.
- 14-methyl-trans-pentadec-2-enoyl-ACP + proton + Nicotinamide adenine dinucleotide - reduced => 14-methyl-pentadecanoyl-ACP + Nicotinamide adenine dinucleotide in the cytosol. 14-methyl-trans-pentadec-2-enoyl-ACPNAD+ oxidoreductase (A-specific) (EC 1.3.1.9), encoded by B751_RS0111460. MetaNetX MNXR27724.
- proton + Nicotinamide adenine dinucleotide - reduced + trans-Hexadec-2-enoyl-[acyl-carrier protein] => Nicotinamide adenine dinucleotide + Palmitoyl-ACP (n-C16:0ACP) in the cytosol. enoyl-[acyl-carrier-protein] reductase (NADH) (n-C16:0) (EC 1.3.1.9), encoded by B751_RS0111460. MetaNetX MNXR74372.
- 4-methyl-trans-pent-2-enoyl-ACP + proton + Nicotinamide adenine dinucleotide - reduced => 4-methyl-pentanoyl-ACP + Nicotinamide adenine dinucleotide in the cytosol. 4-methyl-trans-pent-2-enoyl-ACPNAD+ oxidoreductase (A-specific) (EC 1.3.1.9), encoded by B751_RS0111460. MetaNetX MNXR27719.
- 6-methyl-trans-hept-2-enoyl-ACP + proton + Nicotinamide adenine dinucleotide - reduced => 6-methyl-heptanoyl-ACP + Nicotinamide adenine dinucleotide in the cytosol. 6-methyl-trans-hept-2-enoyl-ACPNAD+ oxidoreductase (A-specific) (EC 1.3.1.9), encoded by B751_RS0111460. MetaNetX MNXR27720.
- 8-methyl-trans-non-2-enoyl-ACP + proton + Nicotinamide adenine dinucleotide - reduced => 8-methyl-nonanoyl-ACP + Nicotinamide adenine dinucleotide in the cytosol. 8-methyl-trans-non-2-enoyl-ACPNAD+ oxidoreductase (A-specific) (EC 1.3.1.9), encoded by B751_RS0111460. MetaNetX MNXR27721.
- 2-Methylprop-2-enoyl-CoA + Water => (S)-3-Hydroxyisobutyryl-CoA in the cytosol. 3-hydroxyacyl-CoA dehydratase (3-hydroxyisobutyryl-CoA) (EC 4.2.1.17), encoded by B751_RS0112600 or B751_RS0105090 or B751_RS0117380 or B751_RS0102130 or B751_RS0110180 or B751_RS0103380. MetaNetX MNXR32870.
- 2-methylcrotonoyl-CoA(4-) + Water <=> (2S,3S)-3-hydroxy-2-methylbutanoyl-CoA(4-) in the cytosol. 2-Methylprop-2-enoyl-CoA (2-Methylbut-2-enoyl-CoA) (EC 4.2.1.17), encoded by (B751_RS0110180 or B751_RS0103380 or B751_RS0112600 or B751_RS0117380 or B751_RS0105090 or B751_RS0102130) or B751_RS0105585. MetaNetX MNXR1873.
- (2S,3S)-3-hydroxy-2-methylbutanoyl-CoA(4-) + Nicotinamide adenine dinucleotide <=> 2-methylacetoacetyl-CoA(4-) + proton + Nicotinamide adenine dinucleotide - reduced in the cytosol. 3-hydroxyacyl-CoA dehydrogenase (2-Methylacetoacetyl-CoA) (EC 1.1.1.35), encoded by (B751_RS0112600 or B751_RS0114520 or B751_RS0105585 or B751_RS0113855 or B751_RS0106570) and B751_RS0105585. MetaNetX MNXR2909.
- ATP + Coenzyme A + tetradecanoate (n-C14:0) => AMP + Diphosphate + Tetradecanoyl-CoA (n-C14:0CoA) in the cytosol. Fatty-Acid- Coenzyme A Ligase (Tetradecanoate) (EC 6.2.1.3), encoded by B751_RS0106670 or B751_RS0112135 or B751_RS0110575.
- ATP + Coenzyme A + Hexadecanoate (n-C16:0) => AMP + Palmitoyl-CoA (n-C16:0CoA) + Diphosphate in the cytosol. C160 Fatty Acid Activation (EC 6.2.1.3), encoded by B751_RS0106670 or B751_RS0112135 or B751_RS0110575.
- ATP + Coenzyme A + Hexadecenoate (n-C16:1) <=> AMP + Hexadecenoyl-CoA (n-C16:1CoA) + Diphosphate in the cytosol. Fatty-Acid- Coenzyme A Ligase (Hexadecenoate), encoded by B751_RS0112135 or B751_RS0110575 or B751_RS0106670. MetaNetX MNXR99156.
- ATP + Coenzyme A + octadecanoate (n-C18:0) => AMP + Diphosphate + Stearoyl-CoA (n-C18:0CoA) in the cytosol. C180 Fatty Acid Activation (EC 6.2.1.3), encoded by B751_RS0106670 or B751_RS0110575 or B751_RS0112135.
- ATP + Coenzyme A + octadecenoate (n-C18:1) => AMP + Octadecenoyl-CoA (n-C18:1CoA) + Diphosphate in the cytosol. C181 Fatty Acid Activation (EC 6.2.1.3), encoded by B751_RS0110575 or B751_RS0112135 or B751_RS0106670.
- ATP + Coenzyme A + Fatty acid (Anteiso-C15:0) <=> fa4coa,Anteiso-C15:0 CoA Anteisopentadecanoyl-CoA + AMP + Diphosphate in the cytosol. fatty-acid--CoA ligase (ANTEISO15) (EC 6.2.1.3), encoded by B751_RS0106670 or B751_RS0110575 or B751_RS0112135. MetaNetX MNXR27602.
- ATP + Coenzyme A + Fatty acid (Anteiso-C17:0) <=> fa12coa,Anteiso-C17:0 CoA Anteisoheptadecanoyl-CoA + AMP + Diphosphate in the cytosol. fatty-acid--CoA ligase (ANTEISO17) (EC 6.2.1.3), encoded by B751_RS0106670 or B751_RS0112135 or B751_RS0110575. MetaNetX MNXR27605.
- ATP + Coenzyme A + Fatty acid (Iso-C14:0) <=> AMP + fa1coa,Iso-C14:0 CoA Isotetradecanoyl-CoA + Diphosphate in the cytosol. fatty-acid--CoA ligase (ISO14) (EC 6.2.1.3), encoded by B751_RS0112135 or B751_RS0110575 or B751_RS0106670. MetaNetX MNXR27601.
- ATP + Coenzyme A + Fatty acid (Iso-C15:0) <=> AMP + fa3coa,Iso-C15:0 CoA Isopentadecanoyl-CoA + Diphosphate in the cytosol. fatty-acid--CoA ligase (ISO15) (EC 6.2.1.3), encoded by B751_RS0110575 or B751_RS0112135 or B751_RS0106670. MetaNetX MNXR27603.
- ATP + Coenzyme A + Fatty acid (iso-C16:0) <=> AMP + fa6coa,Iso-C16:0 CoA Isohexadecanoyl-CoA + Diphosphate in the cytosol. fatty-acid--CoA ligase (ISO16) (EC 6.2.1.3), encoded by B751_RS0110575 or B751_RS0112135 or B751_RS0106670. MetaNetX MNXR27604.
- ATP + Coenzyme A + Fatty acid (Iso-C17:0) <=> AMP + fa11coa, Iso-C17:0 CoA Isoheptadecanoyl-CoA + Diphosphate in the cytosol. fatty-acid--CoA ligase (ISO17) (EC 6.2.1.3), encoded by B751_RS0106670 or B751_RS0112135 or B751_RS0110575. MetaNetX MNXR27606.
- Acetoacetyl-CoA + proton + Nicotinamide adenine dinucleotide - reduced <=> (S)-3-hydroxybutanoyl-CoA(4-) + Nicotinamide adenine dinucleotide in the cytosol. 3-hydroxyacyl-CoA dehydrogenase (acetoacetyl-CoA) (EC 1.1.1.35), encoded by (B751_RS0113855 or B751_RS0105585 or B751_RS0106570 or B751_RS0112600 or B751_RS0114520) and B751_RS0105585. MetaNetX MNXR2899.
- (S)-3-hydroxybutanoyl-CoA(4-) <=> crotonoyl-CoA(4-) + Water in the cytosol. 3-hydroxyacyl-CoA dehydratase (3-hydroxybutanoyl-CoA) (EC 4.2.1.17), encoded by B751_RS0117380 or B751_RS0102130 or B751_RS0105090 or B751_RS0112600 or B751_RS0110180 or B751_RS0103380. MetaNetX MNXR1863.
- 3-Oxohexanoyl-CoA + proton + Nicotinamide adenine dinucleotide - reduced <=> (S)-3-Hydroxyhexanoyl-CoA + Nicotinamide adenine dinucleotide in the cytosol. 3-hydroxyacyl-CoA dehydrogenase (3-oxohexanoyl-CoA) (EC 1.1.1.35), encoded by (B751_RS0114520 or B751_RS0112600 or B751_RS0106570 or B751_RS0113855 or B751_RS0105585) and B751_RS0105585. MetaNetX MNXR2901.
- 3-Oxooctanoyl-CoA + proton + Nicotinamide adenine dinucleotide - reduced <=> (S)-3-Hydroxyoctanoyl-CoA + Nicotinamide adenine dinucleotide in the cytosol. 3-hydroxyacyl-CoA dehydrogenase (3-oxooctanoyl-CoA) (EC 1.1.1.35), encoded by (B751_RS0105585 or B751_RS0113855 or B751_RS0106570 or B751_RS0112600 or B751_RS0114520) and B751_RS0105585. MetaNetX MNXR2902.
- (S)-3-Hydroxyoctanoyl-CoA <=> Water + trans-Oct-2-enoyl-CoA in the cytosol. 3-hydroxyacyl-CoA dehydratase (3-hydroxyoctanoyl-CoA) (EC 4.2.1.17), encoded by B751_RS0110180 or B751_RS0103380 or B751_RS0102130 or B751_RS0117380 or B751_RS0105090 or B751_RS0112600. MetaNetX MNXR1867.
- proton + Nicotinamide adenine dinucleotide - reduced + trans-Oct-2-enoyl-CoA => Nicotinamide adenine dinucleotide + Octanoyl-CoA (n-C8:0CoA) in the cytosol. acyl-CoA dehydrogenase (octanoyl-CoA), reversed (EC 1.3.8.7, 1.3.8.8), encoded by B751_RS0102965 or B751_RS0105980 or B751_RS0118955 or B751_RS0111310 or B751_RS0118670 or B751_RS0117345. MetaNetX MNXR415.
- 3-Oxodecanoyl-CoA + proton + Nicotinamide adenine dinucleotide - reduced <=> (S)-3-Hydroxydecanoyl-CoA + Nicotinamide adenine dinucleotide in the cytosol. 3-hydroxyacyl-CoA dehydrogenase (3-oxodecanoyl-CoA) (EC 1.1.1.35), encoded by B751_RS0105585 and (B751_RS0114520 or B751_RS0112600 or B751_RS0113855 or B751_RS0106570 or B751_RS0105585). MetaNetX MNXR2903.
- (S)-3-Hydroxydecanoyl-CoA <=> trans-Dec-2-enoyl-CoA + Water in the cytosol. 3-hydroxyacyl-CoA dehydratase (3-hydroxydecanoyl-CoA) (EC 4.2.1.17), encoded by B751_RS0103380 or B751_RS0110180 or B751_RS0112600 or B751_RS0117380 or B751_RS0102130 or B751_RS0105090. MetaNetX MNXR1868.
- trans-Dec-2-enoyl-CoA + proton + Nicotinamide adenine dinucleotide - reduced => Decanoyl-CoA (n-C10:0CoA) + Nicotinamide adenine dinucleotide in the cytosol. acyl-CoA dehydrogenase (decanoyl-CoA), reversed (EC 1.3.8.7, 1.3.8.8), encoded by B751_RS0102965 or B751_RS0117345 or B751_RS0118670 or B751_RS0118955 or B751_RS0111310 or B751_RS0105980. MetaNetX MNXR417.
- 3-Oxododecanoyl-CoA + proton + Nicotinamide adenine dinucleotide - reduced <=> (S)-3-Hydroxydodecanoyl-CoA + Nicotinamide adenine dinucleotide in the cytosol. 3-hydroxyacyl-CoA dehydrogenase (3-oxododecanoyl-CoA) (EC 1.1.1.35), encoded by B751_RS0105585 and (B751_RS0112600 or B751_RS0114520 or B751_RS0105585 or B751_RS0113855 or B751_RS0106570). MetaNetX MNXR2904.
- (S)-3-Hydroxydodecanoyl-CoA <=> trans-Dodec-2-enoyl-CoA + Water in the cytosol. 3-hydroxyacyl-CoA dehydratase (3-hydroxydodecanoyl-CoA) (EC 4.2.1.17), encoded by B751_RS0110180 or B751_RS0103380 or B751_RS0105090 or B751_RS0117380 or B751_RS0102130 or B751_RS0112600. MetaNetX MNXR1869.
- trans-Dodec-2-enoyl-CoA + proton + Nicotinamide adenine dinucleotide - reduced => Dodecanoyl-CoA (n-C12:0CoA) + Nicotinamide adenine dinucleotide in the cytosol. acyl-CoA dehydrogenase (dodecanoyl-CoA), reversed (EC 1.3.8.7, 1.3.8.8), encoded by B751_RS0117345 or B751_RS0118670 or B751_RS0118955 or B751_RS0111310 or B751_RS0105980 or B751_RS0102965. MetaNetX MNXR419.
- 3-Oxotetradecanoyl-CoA + proton + Nicotinamide adenine dinucleotide - reduced <=> (S)-3-Hydroxytetradecanoyl-CoA + Nicotinamide adenine dinucleotide in the cytosol. 3-hydroxyacyl-CoA dehydrogenase (3-oxotetradecanoyl-CoA) (EC 1.1.1.35), encoded by (B751_RS0114520 or B751_RS0112600 or B751_RS0105585 or B751_RS0113855 or B751_RS0106570) and B751_RS0105585. MetaNetX MNXR2905.
- (S)-3-Hydroxytetradecanoyl-CoA <=> Water + trans-Tetradec-2-enoyl-CoA in the cytosol. 3-hydroxyacyl-CoA dehydratase (3-hydroxytetradecanoyl-CoA) (EC 4.2.1.17), encoded by B751_RS0112600 or B751_RS0117380 or B751_RS0102130 or B751_RS0105090 or B751_RS0103380 or B751_RS0110180. MetaNetX MNXR1870.
- proton + Nicotinamide adenine dinucleotide - reduced + trans-Tetradec-2-enoyl-CoA => Nicotinamide adenine dinucleotide + Tetradecanoyl-CoA (n-C14:0CoA) in the cytosol. acyl-CoA dehydrogenase (tetradecanoyl-CoA), reversed (EC 1.3.8.7, 1.3.8.8), encoded by B751_RS0102965 or B751_RS0117345 or B751_RS0118670 or B751_RS0118955 or B751_RS0111310 or B751_RS0105980. MetaNetX MNXR421.
- 3-oxopalmitoyl-CoA(4-) + proton + Nicotinamide adenine dinucleotide - reduced <=> (S)-3-Hydroxyhexadecanoyl-CoA + Nicotinamide adenine dinucleotide in the cytosol. 3-hydroxyacyl-CoA dehydrogenase (3-oxohexadecanoyl-CoA) (EC 1.1.1.35), encoded by B751_RS0105585 and (B751_RS0105585 or B751_RS0113855 or B751_RS0106570 or B751_RS0114520 or B751_RS0112600). MetaNetX MNXR2906.
- (S)-3-Hydroxyhexadecanoyl-CoA <=> Water + trans-Hexadec-2-enoyl-CoA in the cytosol. 3-hydroxyacyl-CoA dehydratase (3-hydroxyhexadecanoyl-CoA) (EC 4.2.1.17), encoded by B751_RS0110180 or B751_RS0103380 or B751_RS0112600 or B751_RS0117380 or B751_RS0105090 or B751_RS0102130. MetaNetX MNXR1871.
- proton + trans-Hexadec-2-enoyl-CoA + Nicotinamide adenine dinucleotide - reduced => Nicotinamide adenine dinucleotide + Palmitoyl-CoA (n-C16:0CoA) in the cytosol. acyl-CoA dehydrogenase (hexadecanoyl-CoA), irreversible (EC 1.3.8.7, 1.3.8.8), encoded by B751_RS0102965 or B751_RS0117345 or B751_RS0105980 or B751_RS0118670 or B751_RS0118955 or B751_RS0111310. MetaNetX MNXR423.
- (3S)-3-Hydroxyadipyl-CoA + Nicotinamide adenine dinucleotide => proton + Nicotinamide adenine dinucleotide - reduced + 3-Oxoadipyl-CoA in the cytosol. 3-hydroxyadipyl-CoA dehydrogenase (NADH) (EC 1.1.1.35), encoded by (B751_RS0105585 or B751_RS0113855 or B751_RS0106570 or B751_RS0112600 or B751_RS0114520) and B751_RS0105585. MetaNetX MNXR60328.

Subsystem: Fatty acid synthesis